long-chain fatty acid activation in an organism or community that the file does not name
Subsystem of TRUNC_070 (petemeng/metagenomics-best-practices), a genome-scale metabolic model of an organism or community that the file does not name. It holds 33 reactions and 2 genes.

reaction | equation | compartment | EC | gene rule | PMID
rxn00873_c0: Butanoate:CoA ligase (AMP-forming) | ATP + CoA + Butyrate → H+ + AMP + PPi + Butyryl-CoA | cytosol | 6.2.1.2, 6.2.1.3 | TRUNC_070__k141_30242_2 or TRUNC_070__k141_31794_20 | -
rxn00947_c0: Palmitate:CoA ligase (AMP-forming) | ATP + CoA + Palmitate → H+ + AMP + PPi + Palmitoyl-CoA | cytosol | 6.2.1.2, 6.2.1.3 | TRUNC_070__k141_30242_2 or TRUNC_070__k141_31794_20 | -
rxn05247_c0: FACOAL140(ISO) | ATP + CoA + fa1 → AMP + PPi + fa1coa | cytosol | 6.2.1.2, 6.2.1.3 | TRUNC_070__k141_30242_2 or TRUNC_070__k141_31794_20 | -
rxn05248_c0: FACOAL150(anteiso) | ATP + CoA + fa4 → AMP + PPi + fa4coa | cytosol | 6.2.1.2, 6.2.1.3 | TRUNC_070__k141_30242_2 or TRUNC_070__k141_31794_20 | -
rxn05249_c0: FACOAL150(ISO) | ATP + CoA + fa3 → AMP + PPi + fa3coa | cytosol | 6.2.1.2, 6.2.1.3 | TRUNC_070__k141_30242_2 or TRUNC_070__k141_31794_20 | -
rxn05250_c0: FACOAL160(ISO) | ATP + CoA + fa6 → AMP + PPi + fa6coa | cytosol | 6.2.1.2, 6.2.1.3 | TRUNC_070__k141_30242_2 or TRUNC_070__k141_31794_20 | -
rxn05251_c0: FACOAL170(anteiso) | ATP + CoA + fa12 → AMP + PPi + fa12coa | cytosol | 6.2.1.2, 6.2.1.3 | TRUNC_070__k141_30242_2 or TRUNC_070__k141_31794_20 | -
rxn05252_c0: FACOAL170(ISO) | ATP + CoA + fa11 → AMP + PPi + fa11coa | cytosol | 6.2.1.2, 6.2.1.3 | TRUNC_070__k141_30242_2 or TRUNC_070__k141_31794_20 | -
rxn05736_c0: acyl-coenzyme A ligase | ATP + CoA + Myristic acid → H+ + AMP + PPi + Myristoyl-CoA | cytosol | 6.2.1.2, 6.2.1.3 | TRUNC_070__k141_30242_2 or TRUNC_070__k141_31794_20 | -
rxn08448_c0: fatty-acid-CoA ligase (decanoate transport via vectoral Co-A coupling) | ATP [cytosol] + CoA [cytosol] + H+ [extracellular space] + Decanoate [extracellular space] → 2 H+ [cytosol] + AMP [cytosol] + PPi [cytosol] + Decanoyl-CoA [cytosol] | several | 6.2.1.2, 6.2.1.3 | TRUNC_070__k141_30242_2 or TRUNC_070__k141_31794_20 | -
rxn08449_c0: fatty-acid-CoA ligase (dodecanoate transport via vectoral Co-A coupling) | ATP [cytosol] + CoA [cytosol] + H+ [extracellular space] + ddca [extracellular space] → 2 H+ [cytosol] + AMP [cytosol] + PPi [cytosol] + Lauroyl-CoA [cytosol] | several | 6.2.1.2, 6.2.1.3 | TRUNC_070__k141_30242_2 or TRUNC_070__k141_31794_20 | -
rxn08450_c0: fatty-acid-CoA ligase (tetradecanoate transport via vectoral Co-A coupling) | ATP [cytosol] + CoA [cytosol] + H+ [extracellular space] + Myristic acid [extracellular space] → 2 H+ [cytosol] + AMP [cytosol] + PPi [cytosol] + Myristoyl-CoA [cytosol] | several | 6.2.1.2, 6.2.1.3 | TRUNC_070__k141_30242_2 or TRUNC_070__k141_31794_20 | -
rxn08451_c0: fatty-acid-CoA ligase (tetradecenoate transport via vectoral Co-A coupling) | ATP [cytosol] + CoA [cytosol] + H+ [extracellular space] + tetradecenoate [extracellular space] → H+ [cytosol] + AMP [cytosol] + PPi [cytosol] + Tetradecenoyl-CoA [cytosol] | several | 6.2.1.2, 6.2.1.3 | TRUNC_070__k141_30242_2 or TRUNC_070__k141_31794_20 | -
rxn08452_c0: fatty-acid-CoA ligase (hexadecanoate transport via vectoral Co-A coupling) | ATP [cytosol] + CoA [cytosol] + H+ [extracellular space] + Palmitate [extracellular space] → 2 H+ [cytosol] + AMP [cytosol] + PPi [cytosol] + Palmitoyl-CoA [cytosol] | several | 6.2.1.2, 6.2.1.3 | TRUNC_070__k141_30242_2 or TRUNC_070__k141_31794_20 | -
rxn08453_c0: fatty-acid-CoA ligase (hexadecenoate transport via vectoral Co-A coupling) | ATP [cytosol] + CoA [cytosol] + H+ [extracellular space] + hexadecenoate [extracellular space] → H+ [cytosol] + AMP [cytosol] + PPi [cytosol] + Hexadecenoyl-CoA [cytosol] | several | 6.2.1.2, 6.2.1.3 | TRUNC_070__k141_30242_2 or TRUNC_070__k141_31794_20 | -
rxn08454_c0: fatty-acid-CoA ligase (octadecanoate transport via vectoral Co-A coupling) | ATP [cytosol] + CoA [cytosol] + H+ [extracellular space] + ocdca [extracellular space] → 2 H+ [cytosol] + AMP [cytosol] + PPi [cytosol] + strcoa [cytosol] | several | 6.2.1.2, 6.2.1.3 | TRUNC_070__k141_30242_2 or TRUNC_070__k141_31794_20 | -
rxn08455_c0: fatty-acid-CoA ligase (octadecenoate transport via vectoral Co-A coupling) | ATP [cytosol] + CoA [cytosol] + H+ [extracellular space] + octadecenoate [extracellular space] → H+ [cytosol] + AMP [cytosol] + PPi [cytosol] + Octadecenoyl-CoA [cytosol] | several | 6.2.1.2, 6.2.1.3 | TRUNC_070__k141_30242_2 or TRUNC_070__k141_31794_20 | -
rxn08456_c0: fatty-acid-CoA ligase (hexanoate transport via vectoral Co-A coupling) | ATP [cytosol] + CoA [cytosol] + H+ [extracellular space] + Hexanoate [extracellular space] → 2 H+ [cytosol] + AMP [cytosol] + PPi [cytosol] + Hexanoyl-CoA [cytosol] | several | 6.2.1.2, 6.2.1.3 | TRUNC_070__k141_30242_2 or TRUNC_070__k141_31794_20 | -
rxn08457_c0: fatty-acid-CoA ligase (octanoate transport via vectoral Co-A coupling) | ATP [cytosol] + CoA [cytosol] + H+ [extracellular space] + octanoate [extracellular space] → 2 H+ [cytosol] + AMP [cytosol] + PPi [cytosol] + Octanoyl-CoA [cytosol] | several | 6.2.1.2, 6.2.1.3 | TRUNC_070__k141_30242_2 or TRUNC_070__k141_31794_20 | -
rxn09444_c0: octanoyl-CoA ligase | ATP + CoA + octanoate → H+ + AMP + PPi + Octanoyl-CoA | cytosol | 6.2.1.2, 6.2.1.3 | TRUNC_070__k141_30242_2 or TRUNC_070__k141_31794_20 | -
rxn09447_c0: fatty-acid--CoA ligase (octadecynoate) | ATP + CoA + octadecynoate → AMP + PPi + Octadecynoyl-CoA | cytosol | 6.2.1.2, 6.2.1.3 | TRUNC_070__k141_30242_2 or TRUNC_070__k141_31794_20 | -
rxn09449_c0: acyl-coenzyme A ligase | ATP + CoA + ocdca → H+ + AMP + PPi + strcoa | cytosol | 6.2.1.2, 6.2.1.3 | TRUNC_070__k141_30242_2 or TRUNC_070__k141_31794_20 | -
rxn09452_c0: acyl-coenzyme A ligase | ATP + CoA + ddca → H+ + AMP + PPi + Lauroyl-CoA | cytosol | 6.2.1.2, 6.2.1.3 | TRUNC_070__k141_30242_2 or TRUNC_070__k141_31794_20 | -
rxn09453_c0: fatty-acid--CoA ligase (decanoate), peroxisomal | ATP + CoA + Decanoate → H+ + AMP + PPi + Decanoyl-CoA | cytosol | 6.2.1.2, 6.2.1.3 | TRUNC_070__k141_30242_2 or TRUNC_070__k141_31794_20 | -
rxn10019_c0: fatty-acid--CoA ligase (Iso-C16:1) | ATP + CoA + Fatty acid (Iso-C16:1) ⇌ H+ + AMP + PPi + Iso-C16:1 CoA | cytosol | 6.2.1.2, 6.2.1.3 | TRUNC_070__k141_30242_2 or TRUNC_070__k141_31794_20 | -
rxn10020_c0: fatty-acid--CoA ligase (anteiso-C17:1) | ATP + CoA + Fatty acid (Anteiso-C17:1) ⇌ H+ + AMP + PPi + Anteiso-C17:1 CoA | cytosol | 6.2.1.2, 6.2.1.3 | TRUNC_070__k141_30242_2 or TRUNC_070__k141_31794_20 | -
rxn10021_c0: fatty-acid--CoA ligase (Iso-C17:1) | ATP + CoA + Fatty acid (Iso-C17:1) ⇌ H+ + AMP + PPi + Iso-C17:1 CoA | cytosol | 6.2.1.2, 6.2.1.3 | TRUNC_070__k141_30242_2 or TRUNC_070__k141_31794_20 | -
rxn10404_c0: fatty-acid--CoA ligase (Iso-C14:0) | ATP + CoA + fa1 → AMP + PPi + Iso-C14:0 CoA | cytosol | 6.2.1.2, 6.2.1.3 | TRUNC_070__k141_30242_2 or TRUNC_070__k141_31794_20 | -
rxn10405_c0: fatty-acid--CoA ligase (anteiso-C15:0) | ATP + CoA + fa4 → AMP + PPi + Anteiso-C15:0 CoA | cytosol | 6.2.1.2, 6.2.1.3 | TRUNC_070__k141_30242_2 or TRUNC_070__k141_31794_20 | -
rxn10406_c0: fatty-acid--CoA ligase (Iso-C15:0) | ATP + CoA + fa3 → AMP + PPi + Iso-C15:0 CoA | cytosol | 6.2.1.2, 6.2.1.3 | TRUNC_070__k141_30242_2 or TRUNC_070__k141_31794_20 | -
rxn10407_c0: fatty-acid--CoA ligase (Iso-C16:0) | ATP + CoA + fa6 → AMP + PPi + Iso-C16:0 CoA | cytosol | 6.2.1.2, 6.2.1.3 | TRUNC_070__k141_30242_2 or TRUNC_070__k141_31794_20 | -
rxn10409_c0: fatty-acid--CoA ligase (Iso-C17:0) | ATP + CoA + fa11 → AMP + PPi + Iso-C17:0 CoA | cytosol | 6.2.1.2, 6.2.1.3 | TRUNC_070__k141_30242_2 or TRUNC_070__k141_31794_20 | -
rxn12282_c0: acyl coa transferase (c18:1(c9)) | ATP + CoA + Oleate → H+ + AMP + PPi + cis-octadec-9-enoyl-coa | cytosol | 6.2.1.2, 6.2.1.3 | TRUNC_070__k141_30242_2 or TRUNC_070__k141_31794_20 | -

Genes: TRUNC_070__k141_30242_2, TRUNC_070__k141_31794_20